Paenibacillus_graminis_C4D1M (opencobra/cobratoolbox): Cell wall biosynthesis
Organism: Paenibacillus graminis
34 reactions and 30 genes.

1. R07384 (CDPEAS)
   2 proton + CMP + Plasmenylethanolamine <-> CDP-ethanolamine(1-) + 1-Alkenyl-2-acylglycerol  (cytosol)
   Genes: g.1267.peg.6640

2. Plasmenylethanolamine ethanolamine phosphohydrolase (PLASMETHAPH)
   Water + Plasmenylethanolamine <-> 1-Alkenyl-2-acylglycerol + O-phosphonatoethanaminium(1-)  (cytosol)
   Genes: g.1267.peg.6378 or g.1267.peg.5611

3. Ethanolamine ammonia-lyase (ETHAAL), EC 4.3.1.7
   Ethanolamine -> Ammonium + acetaldehyde  (cytosol)
   Genes: g.1267.peg.3599 or g.1267.peg.3544 or (g.1267.peg.5688 or g.1267.peg.4163)

4. glucosamine-1-phosphate N-acetyltransferase (G1PACT), EC 2.3.1.157, 2.3.1.4
   Acetyl-CoA + D-Glucosamine 1-phosphate -> proton + Coenzyme A + N-Acetyl-D-glucosamine 1-phosphate  (cytosol)
   Genes: g.1267.peg.5568 and g.1267.peg.5568

5. glutamine synthetase (uaaAgld) (GLNSP1), EC 6.3.1.2
   Ammonium + ATP + Undecaprenyl-diphospho-N-acetylmuramoyl-(N-acetylglucosamine)-L-alanyl-D-glutamyl-L-lysyl-D-alanyl-D-alanine -> proton + ADP + hydrogenphosphate + Undecaprenyl-diphospho-N-acetylmuramoyl-(N-acetylglucosamine)-L-alanyl-D-glutaminyl-L-lysyl-D-alanyl-D-alanine  (cytosol)
   Genes: g.1267.peg.4941

6. Hexadecanoyl(palmitoyl)-glycerol-3-phosphate O-acyltransferase (HDG3PACT)
   fa6coa,Iso-C16:0 CoA Isohexadecanoyl-CoA + Glycerol 3-phosphate <-> Coenzyme A + 1-hexadecanoyl-sn-glycerol 3-phosphate  (cytosol)
   Genes: g.1267.peg.2541 and g.1267.peg.4253

7. phosphoglucosamine mutase (PGAMT), EC 5.4.2.10
   D-Glucosamine 1-phosphate <-> D-Glucosamine 6-phosphate  (cytosol)
   Genes: g.1267.peg.1440 or g.1267.peg.5765

8. Stearoyl-glycerol-3-phosphate O-acyltransferase (SGAT)
   Stearoyl-CoA (n-C18:0CoA) + Glycerol 3-phosphate -> Coenzyme A + 1-octadecanoyl-sn-glycerol 3-phosphate  (cytosol)
   Genes: g.1267.peg.4253 and g.1267.peg.2541

9. Tetradecanoyl-CoA(myristoyl)-glycerol-3-phosphate O-acyltransferase (TDG3PACT)
   Tetradecanoyl-CoA (n-C14:0CoA) + Glycerol 3-phosphate <-> Coenzyme A + 1-tetradecanoyl-sn-glycerol 3-phosphate  (cytosol)
   Genes: g.1267.peg.4253 and g.1267.peg.2541

10. myristoyl-lipoteichoic acid synthesis (n=24), linked, N-acetylglucosamine substituted (TECA5S140)
   24 UDP-N-acetyl-alpha-D-glucosamine(2-) + Myristoyllipoteichoic acid (n=24), linked, unsubstituted <-> 24 proton + 24 UDP + Myristoyllipoteichoic acid (n=24), linked, N-acetyl-D-glucosamine  (cytosol)
   Genes: g.1267.peg.1927 or g.1267.peg.1987

11. palmitoyl-lipoteichoic acid synthesis (n=24), linked, N-acetylglucosamine substituted (TECA5S160)
   24 UDP-N-acetyl-alpha-D-glucosamine(2-) + Palmitoyllipoteichoic acid (n=24), linked, unsubstituted <-> 24 proton + 24 UDP + Palmitoyllipoteichoic acid (n=24), linked, N-acetyl-D-glucosamine  (cytosol)
   Genes: g.1267.peg.1987 or g.1267.peg.1927

12. stearoyl-lipoteichoic acid synthesis (n=24), linked, N-acetylglucosamine substituted (TECA5S180)
   24 UDP-N-acetyl-alpha-D-glucosamine(2-) + Stearoyllipoteichoic acid (n=24), linked, unsubstituted <-> 24 proton + 24 UDP + Stearoyllipoteichoic acid (n=24), linked, N-acetyl-D-glucosamine  (cytosol)
   Genes: g.1267.peg.1927 or g.1267.peg.1987

13. anteisopentadecanoyl-lipoteichoic acid synthesis (n=24), linked, N-acetylglucosamine substituted (TECA5SAI15)
   24 UDP-N-acetyl-alpha-D-glucosamine(2-) + Anteisopentadecanoyllipoteichoic acid (n=24), linked, unsubstituted <-> 24 proton + 24 UDP + Anteisopentadecanoyllipoteichoic acid (n=24), linked, N-acetyl-D-glucosamine  (cytosol)
   Genes: g.1267.peg.1927 or g.1267.peg.1987

14. anteisoheptadecanoyl-lipoteichoic acid synthesis (n=24), linked, N-acetylglucosamine substituted (TECA5SAI17)
   24 UDP-N-acetyl-alpha-D-glucosamine(2-) + Anteisoheptadecanoyllipoteichoic acid (n=24), linked, unsubstituted <-> 24 proton + 24 UDP + Anteisoheptadecanoyllipoteichoic acid (n=24), linked, N-acetyl-D-glucosamine  (cytosol)
   Genes: g.1267.peg.1927 or g.1267.peg.1987

15. isotetradecanoyl-lipoteichoic acid synthesis (n=24), linked, N-acetylglucosamine substituted (TECA5SI14)
   24 UDP-N-acetyl-alpha-D-glucosamine(2-) + Isotetradecanoyllipoteichoic acid (n=24), linked, unsubstituted <-> 24 proton + 24 UDP + Isotetradecanoyllipoteichoic acid (n=24), linked, N-acetyl-D-glucosamine  (cytosol)
   Genes: g.1267.peg.1987 or g.1267.peg.1927

16. isopentadecanoyl-lipoteichoic acid synthesis (n=24), linked, N-acetylglucosamine substituted (TECA5SI15)
   24 UDP-N-acetyl-alpha-D-glucosamine(2-) + Isopentadecanoyllipoteichoic acid (n=24), linked, unsubstituted <-> 24 proton + 24 UDP + Isopentadecanoyllipoteichoic acid (n=24), linked, N-acetyl-D-glucosamine  (cytosol)
   Genes: g.1267.peg.1927 or g.1267.peg.1987

17. isohexadecanoyl-lipoteichoic acid synthesis (n=24), linked, N-acetylglucosamine substituted (TECA5SI16)
   24 UDP-N-acetyl-alpha-D-glucosamine(2-) + Isohexadecanoyllipoteichoic acid (n=24), linked, unsubstituted <-> 24 proton + 24 UDP + Isohexadecanoyllipoteichoic acid (n=24), linked, N-acetyl-D-glucosamine  (cytosol)
   Genes: g.1267.peg.1927 or g.1267.peg.1987

18. isoheptadecanoyl-lipoteichoic acid synthesis (n=24), linked, N-acetylglucosamine substituted (TECA5SI17)
   24 UDP-N-acetyl-alpha-D-glucosamine(2-) + Isoheptadecanoyllipoteichoic acid (n=24), linked, unsubstituted <-> 24 proton + 24 UDP + Isoheptadecanoyllipoteichoic acid (n=24), linked, N-acetyl-D-glucosamine  (cytosol)
   Genes: g.1267.peg.1927 or g.1267.peg.1987

19. UDP-N-acetylenolpyruvoylglucosamine reductase (UAPGR), EC 1.3.1.98
   proton + Nicotinamide adenine dinucleotide phosphate - reduced + UDP-N-acetyl-3-O-(1-carboxyvinyl)-D-glucosamine -> Nicotinamide adenine dinucleotide phosphate + UDP-N-acetylmuramate  (cytosol)
   Genes: g.1267.peg.2829

20. UDP-N-acetylmuramoyl-L-alanine synthetase (UAMAS), EC 6.3.2.8
   ATP + L-alanine + UDP-N-acetylmuramate -> proton + ADP + hydrogenphosphate + UDP-N-acetylmuramoyl-L-alanine  (cytosol)
   Genes: g.1267.peg.6627

21. UDP-N-acetylmuramoyl-L-alanyl-D-glutamate synthetase (UAMAGS), EC 6.3.2.9
   ATP + D-Glutamate + UDP-N-acetylmuramoyl-L-alanine -> proton + ADP + hydrogenphosphate + UDP-N-acetylmuramoyl-L-alanyl-D-glutamate  (cytosol)
   Genes: g.1267.peg.6593

22. UDP-N-acetylmuramoyl-L-alanyl-D-glutamyl-meso-2,6-diaminopimelate synthetase (UAAGDS), EC 6.3.2.13
   meso-2,6-Diaminoheptanedioate + ATP + UDP-N-acetylmuramoyl-L-alanyl-D-glutamate -> proton + ADP + hydrogenphosphate + UDP-N-acetylmuramoyl-L-alanyl-D-gamma-glutamyl-meso-2,6-diaminopimelate  (cytosol)
   Genes: g.1267.peg.6229

23. UDP-N-acetylmuramoyl-L-alanyl-D-glutamyl-meso-2,6-diaminopimeloyl-D-alanyl-D-alanine synthetase (UGMDDS), EC 6.3.2.10
   ATP + D-Alanyl-D-alanine + UDP-N-acetylmuramoyl-L-alanyl-D-gamma-glutamyl-meso-2,6-diaminopimelate -> proton + ADP + hydrogenphosphate + UDP-N-acetylmuramoyl-L-alanyl-D-glutamyl-meso-2,6-diaminopimeloyl-D-alanyl-D-alanine  (cytosol)
   Genes: g.1267.peg.6551

24. phospho-N-acetylmuramoyl-pentapeptide-transferase (meso-2,6-diaminopimelate) (PAPPT3), EC 2.7.8.13
   Undecaprenyl phosphate + UDP-N-acetylmuramoyl-L-alanyl-D-glutamyl-meso-2,6-diaminopimeloyl-D-alanyl-D-alanine -> UMP + Undecaprenyl-diphospho-N-acetylmuramoyl-L-alanyl-D-glutamyl-meso-2,6-diaminopimeloyl-D-alanyl-D-alanine  (cytosol)
   Genes: g.1267.peg.6640

25. UDP-N-acetylglucosamine-N-acetylmuramyl-(pentapeptide)pyrophosphoryl-undecaprenol N-acetylglucosamine transferase (UAGPT3), EC 2.4.1.227
   UDP-N-acetyl-alpha-D-glucosamine(2-) + Undecaprenyl-diphospho-N-acetylmuramoyl-L-alanyl-D-glutamyl-meso-2,6-diaminopimeloyl-D-alanyl-D-alanine -> proton + UDP + Undecaprenyl-diphospho-N-acetylmuramoyl-(N-acetylglucosamine)-L-ala-D-glu-meso-2,6-diaminopimeloyl-D-ala-D-ala  (cytosol)
   Genes: g.1267.peg.6531

26. glutamine synthetase (uaagmda) (GLNSP3), EC 6.3.1.2
   Ammonium + ATP + Undecaprenyl-diphospho-N-acetylmuramoyl-(N-acetylglucosamine)-L-ala-D-glu-meso-2,6-diaminopimeloyl-D-ala-D-ala -> proton + ADP + hydrogenphosphate + Undecaprenyl-diphospho-N-acetylmuramoyl-(N-acetylglucosamine)-L-alanyl-D-glutaminyl-meso-2,6-diaminopimeloyl-D-alanyl-D-alanine  (cytosol)
   Genes: g.1267.peg.4941

27. Peptidoglycan subunit synthesis (PEPGLY)
   proton + Undecaprenyl-diphospho-N-acetylmuramoyl-(N-acetylglucosamine)-L-ala-D-glu-meso-2,6-diaminopimeloyl-D-ala-D-ala + Peptidoglycan polymer (n-1 subunits) -> carbon dioxide + Undecaprenyl diphosphate + Peptidoglycan polymer (n subunits)  (cytosol)
   Genes: g.1267.peg.1995 or g.1267.peg.4765 or g.1267.peg.5742 or g.1267.peg.5125

28. undecaprenyl-diphosphatase (UDCPDP)
   Water + Undecaprenyl diphosphate -> proton + hydrogenphosphate + Undecaprenyl phosphate  (cytosol)
   Genes: g.1267.peg.5124 or g.1267.peg.2965 or g.1267.peg.3828

29. UDP-N-acetylglucosamine:undecaprenylphosphate N-acetylglucosamine -1-phosphate transferase (ACGAMT)
   UDP-N-acetyl-alpha-D-glucosamine(2-) + Undecaprenyl phosphate -> UMP + Undecaprenyl diphospho N-acetyl-glucosamine  (cytosol)
   Genes: g.1267.peg.1987 or g.1267.peg.1927

30. phospho-N-acetylmuramoyl-pentapeptide-transferase (gamma-glutamate) (PAPPT2), EC 2.7.8.13
   Undecaprenyl phosphate + UDP-N-acetylmuramoyl-L-alanyl-gamma-D-glutamyl-L-lysyl-D-alanyl-D-alanine -> UMP + Undecaprenyl-diphospho-N-acetylmuramoyl-L-alanyl-gamma-D-glutamyl-L-lysyl-D-alanyl-D-alanine  (cytosol)
   Genes: g.1267.peg.6640

31. UDP-N-acetylglucosamine-N-acetylmuramyl-(pentapeptide)pyrophosphoryl-undecaprenol N-acetylglucosamine transferase (UAGPT2), EC 2.4.1.227
   UDP-N-acetyl-alpha-D-glucosamine(2-) + Undecaprenyl-diphospho-N-acetylmuramoyl-L-alanyl-gamma-D-glutamyl-L-lysyl-D-alanyl-D-alanine -> proton + UDP + Undecaprenyl-diphospho-N-acetylmuramoyl-(N-acetylglucosamine)-L-alanyl-gamma-D-glutamyl-L-lysyl-D-alanyl-D-alanine  (cytosol)
   Genes: g.1267.peg.6531

32. glutamine synthetase (uaaGgla) (GLNSP2), EC 6.3.1.2, 6.3.5.-
   Ammonium + ATP + Undecaprenyl-diphospho-N-acetylmuramoyl-(N-acetylglucosamine)-L-alanyl-gamma-D-glutamyl-L-lysyl-D-alanyl-D-alanine -> proton + ADP + hydrogenphosphate + Undecaprenyl-diphospho-N-acetylmuramoyl-(N-acetylglucosamine)-L-alanyl-D-isoglutaminyl-L-lysyl-D-alanyl-D-alanine  (cytosol)
   Genes: g.1267.peg.4941

33. Undecaprenyl diphosphate synthase (UDCPDPS), EC 2.5.1, 2.5.1.31, 2.5.1.
   8 Isopentenyl diphosphate + Farnesyl diphosphate -> 8 Diphosphate + Undecaprenyl diphosphate  (cytosol)
   Genes: g.1267.peg.1594

34. URFGTT, EC 2.1.1.163, 2.1.1.201
   2-Octaprenyl-6-methoxy-1,4-benzoquinone + S-Adenosyl-L-methionine -> proton + 2-Octaprenyl-3-methyl-6-methoxy-1,4-benzoquinone + S-Adenosyl-L-homocysteine  (cytosol)
   Genes: g.1267.peg.28